Reactions with no subsystem in Helicobacter pylori GAM114Ai
Subsystem of AGORA2 Helicobacter pylori GAM114Ai, a genome-scale metabolic model of Helicobacter pylori GAM114Ai, version 2.01. It holds 1 reaction.

1. bio1
   0.0030965 10-Formyltetrahydrofolate + 0.0030965 2-Demethylmenaquinone 8 + 0.0030965 5-Methyltetrahydrofolate + 0.0030965 acyl carrier protein + 0.025011 Peptidoglycan polymer (n subunits) + 0.0030965 Adenosylcobalamin + 0.42793 L-alanine + 0.0030965 S-Adenosyl-L-methionine + 0.2467 L-arginine + 0.20083 L-asparagine + 0.20083 L-aspartate + 40.1102 ATP + 0.0030965 calcium(2+) + 0.0030965 Chloride + 0.010648 cardiolipin (tetraoctadecanoyl, n-C18:0) + 0.010648 cardiolipin (14-methyl-hexadecanoyl, anteiso-C17) + 0.010648 cardiolipin (15-methyl-hexadecanoyl, iso-C17) + 0.0030965 CoA + 0.0030965 Co2+ + 0.025011 core oligosaccharide lipid A + 0.084104 CTP + 0.0030965 Cu2+ + 0.076147 L-cysteine + 0.019419 dATP + 0.012626 dCTP + 0.012626 dGTP + DNA replication + 0.02504 dTDP-L-rhamnose + 0.019419 dTTP + 0.0030965 FAD + 0.0030965 Fe2+ + 0.0030965 Fe3+ + 0.21909 L-glutamine + 0.21909 L-glutamate + 0.50987 Glycine + 0.0030965 Reduced glutathione + 0.13541 GTP + 35.5403 H2O + 0.079264 L-histidine + 0.2418 L-isoleucine + 0.0030965 potassium + 0.02504 KDO(2)-lipid IV(A) with laurate + 0.37539 L-leucine + 0.28544 L-lysine + 0.1278 L-methionine + 0.0030965 magnesium + 0.0030965 Mn2+ + 0.0030965 Menaquinone 8 + 0.0030965 NAD+ + 0.0030965 NADP+ + 0.010648 phosphatidylethanolamine (dioctadecanoyl, n-C18:0) + 0.010648 Phosphatidylethanolamine (14-methyl-hexadecanoyl, anteiso-C17) + 0.010648 Phosphatidylethanolamine (15-methyl-hexadecanoyl, iso-C17) + 0.010648 Phosphatidylglycerol (dioctadecanoyl, n-C18:0) + 0.010648 Phosphatidylglycerol (14-methyl-hexadecanoyl, anteiso-C17) + 0.010648 Phosphatidylglycerol (15-methyl-hexadecanoyl, iso-C17) + 0.15452 L-phenylalanine + 0.0030965 Protoheme + 0.18435 L-proline + Protein biosynthesis + 0.0030965 Putrescine + 0.0030965 Pyridoxal 5-phosphate + 0.0030965 Ubiquinone-8 + 0.0030965 Riboflavin + RNA transcription + 0.17946 L-serine + 0.0030965 Siroheme + 0.0030965 sulfate + 0.0030965 Spermidine + 0.0030965 5,6,7,8-Tetrahydrofolate + 0.0030965 Thiamine diphosphate + 0.21107 L-threonine + 0.047202 L-tryptophan + 0.12068 L-tyrosine + 0.025011 Undecaprenyl diphosphate + 0.090832 UTP + 0.35223 L-valine + 0.0030965 Zinc -> 0.025011 Peptidoglycan polymer (n-1 subunits) + 40 ADP + 0.0030965 apoprotein + Produced biomass + 0.0030965 Cobinamide + 0.0030965 5,6-Dimethylbenzimidazole + 40 H+ + 39.9969 phosphate + 0.48461 Diphosphate  (cytoplasm)